A KEGG organism pathway
Organism: Campylobacter jejuni subsp. doylei 269.97 (Prokaryotes > Bacteria > Campylobacterota > Campylobacter)
Genes are placed on KEGG's reference pathway by orthology. The organism may not use every step.

[Interactions and regulation (reference wiring, genes placed by orthology)]
  cmeA/JJD26997_0750 [acrA] binds cmeB/JJD26997_0749 [acrB].
  The complex of cmeA/JJD26997_0750 [acrA] + cmeB/JJD26997_0749 [acrB] binds JJD26997_0751 [tolC].
  lpxA activates KDO2-lipid A.

[Genes]
  JJD26997_1725: putative sulfatase [K03760; EC 2.7.8.43]
  JJD26997_0456: N-acetylmuramoyl-L-alanine amidase [K01448; EC 3.5.1.28]
  htrA (JJD26997_0497): protease DO [K04771; EC 3.4.21.107]
  JJD26997_0750: conserved hypothetical protein [K03585]
  cmeA (JJD26997_1590): RND efflux system, membrane fusion protein CmeA [K03585]
  JJD26997_0749: AcrB/AcrD/AcrF family protein [K18138]
  cmeB (JJD26997_1591): RND efflux system, inner membrane transporter CmeB [K18138]
  JJD26997_0751: putative outer membrane component of efflux system [K12340]
  lpxA (JJD26997_1696): acyl-(acyl-carrier-protein)--UDP-N-acetylglucosamine O-acyltransferase [K00677; EC 2.3.1.129]

Name of this pathway: Cationic antimicrobial peptide (CAMP) resistance - Campylobacter jejuni subsp. doylei 269.97
KEGG pathway cjd01503
Class: Human Diseases > Drug resistance: antimicrobial
